Pentose phosphate pathway in an organism or community that the file does not name
Subsystem of 1167 (emmaatlls/git_repository_emma), a genome-scale metabolic model of an organism or community that the file does not name. It holds 11 reactions and 16 genes.
The model file names no subsystems; reactions are grouped by the subsystem or pathway that their identifiers have in BiGG, VMH, KEGG or MetaCyc, so a group may be only a fragment of its pathway.

1. 2-dehydro-3-deoxy-phosphogluconate aldolase (EDA), EC 4.1.2.14, 4.1.2.55
   2-Dehydro-3-deoxy-D-gluconate 6-phosphate → Glyceraldehyde 3-phosphate + Pyruvate  (cytosol)
   Genes: BDLOJB_00519 or BDLOJB_02159

2. Transaldolase (TALA), EC 2.2.1.2
   Glyceraldehyde 3-phosphate + Sedoheptulose 7-phosphate ⇌ D-Erythrose 4-phosphate + D-Fructose 6-phosphate  (cytosol)
   Genes: BDLOJB_00754 or BDLOJB_03611

3. Sedoheptulose 1,7-bisphosphate D-glyceraldehyde-3-phosphate-lyase (FBA3), EC 4.1.2.13
   Sedoheptulose 1,7-bisphosphate ⇌ Dihydroxyacetone phosphate + D-Erythrose 4-phosphate  (cytosol)
   Genes: BDLOJB_02441 or BDLOJB_02964

4. Transketolase (TKT2), EC 2.2.1.1
   D-Erythrose 4-phosphate + D-Xylulose 5-phosphate ⇌ D-Fructose 6-phosphate + Glyceraldehyde 3-phosphate  (cytosol)
   Genes: BDLOJB_01438 or BDLOJB_01439 or (BDLOJB_01438 and BDLOJB_01439)

5. Transketolase (TKT1), EC 2.2.1.1
   Alpha-D-Ribose 5-phosphate + D-Xylulose 5-phosphate ⇌ Glyceraldehyde 3-phosphate + Sedoheptulose 7-phosphate  (cytosol)
   Genes: BDLOJB_01438 or BDLOJB_01439 or (BDLOJB_01438 and BDLOJB_01439)

6. Phosphofructokinase (s7p) (PFK_3), EC 2.7.1.11
   ATP + Sedoheptulose 7-phosphate → ADP + H+ + Sedoheptulose 1,7-bisphosphate  (cytosol)
   Genes: BDLOJB_00784

7. Glucose 6-phosphate dehydrogenase (G6PDH2r), EC 1.1.1.363, 1.1.1.49
   D-Glucose 6-phosphate + NADP+ ⇌ 6-phospho-D-glucono-1,5-lactone + H+ + NADPH  (cytosol)
   Genes: BDLOJB_01083

8. 6-phosphogluconolactonase (PGL), EC 3.1.1.31
   6-phospho-D-glucono-1,5-lactone + H2O → 6-Phospho-D-gluconate + H+  (cytosol)
   Genes: BDLOJB_00744 or BDLOJB_01084 or BDLOJB_04151

9. Phosphogluconate dehydrogenase (GND), EC 1.1.1.351, 1.1.1.44
   6-Phospho-D-gluconate + NADP+ → CO2 + NADPH + D-Ribulose 5-phosphate  (cytosol)
   Genes: BDLOJB_01082

10. Ribulose 5-phosphate 3-epimerase (RPE), EC 5.1.3.1
   D-Ribulose 5-phosphate ⇌ D-Xylulose 5-phosphate  (cytosol)
   Genes: BDLOJB_02928

11. Ribose-5-phosphate isomerase (RPI), EC 5.3.1.6
   Alpha-D-Ribose 5-phosphate ⇌ D-Ribulose 5-phosphate  (cytosol)
   Genes: BDLOJB_02510